Cardiolipin Biosynthesis CL(i-14:0/a-15:0/17:0/23:0) (SMP0365043)

Organism: Homo sapiens
Category: Metabolite Pathway / Metabolic

Reactions among these elements
1. Dihydroxyacetone phosphate + NADH => Glycerol 3-phosphate + NAD; enzyme: Glycerol-3-phosphate dehydrogenase [NAD(+)], cytoplasmic (GPD1)
2. Isotetradecanoyl-CoA + Glycerol 3-phosphate => Coenzyme A + LysoPA(i-14:0/0:0); enzyme: Glycerol-3-phosphate acyltransferase (GPAM)
3. LysoPA(i-14:0/0:0) + Anteisopentadecanoyl-CoA => PA(i-14:0/a-15:0) + Coenzyme A; enzyme: 1-Acyl-sn-glycerol-3-phosphate acyltransferase epsilon (AGPAT5)
4. Cytidine triphosphate + PA(i-14:0/a-15:0) => Pyrophosphate + CDP-DG(i-14:0/a-15:0); enzyme: Phosphatidate cytidylyltransferase 2 (CDS2)
5. CDP-DG(i-14:0/a-15:0) + Glycerol 3-phosphate => PGP(i-14:0/a-15:0) + Cytidine monophosphate; enzyme: CDP-diacylglycerol--glycerol-3-phosphate 3-phosphatidyltransferase, mitochondrial (PGS1)

Proteins
Glycerol-3-phosphate dehydrogenase [NAD(+)], cytoplasmic (GPD1, P21695); 1-Acyl-sn-glycerol-3-phosphate acyltransferase epsilon (AGPAT5, Q9NUQ2); Phosphatidate cytidylyltransferase 2 (CDS2, O95674); CDP-diacylglycerol--glycerol-3-phosphate 3-phosphatidyltransferase, mitochondrial (PGS1, Q32NB8); Phosphatidylglycerophosphatase and protein-tyrosine phosphatase 1 (PTPMT1, Q8WUK0); Cardiolipin synthase (CRLS1, Q9UJA2); Glycerol-3-phosphate acyltransferase

Genes in the diagram
GPAM

Metabolites
Anteisopentadecanoyl-CoA; CDP-DG(i-14:0/a-15:0); Coenzyme A; Cytidine monophosphate; Cytidine triphosphate; Dihydroxyacetone phosphate; Glycerol 3-phosphate; Hydrogen Ion; Isotetradecanoyl-CoA; LysoPA(i-14:0/0:0); NAD; NADH; PA(i-14:0/a-15:0); PG(16:0/16:0); PGP(i-14:0/a-15:0); Phosphate; Pyrophosphate; Water

Summary
Cardiolipin (CL) is an important component of the inner mitochondrial membrane where it constitutes about 20% of the total lipid composition. It is essential for the optimal function of numerous enzymes that are involved in mitochondrial energy metabolism (Wikipedia). Cardiolipin biosynthesis occurs mainly in the mitochondria, but there also exists an alternative synthesis route for CDP-diacylglycerol that takes place in the endoplasmic reticulum. This second route may supplement this pathway. All membrane-localized enzymes are coloured dark green in the image. First, dihydroxyacetone phosphate (or glycerone phosphate) from glycolysis is used by the cytosolic enzyme glycerol-3-phosphate dehydrogenase [NAD(+)] to synthesize sn-glycerol 3-phosphate. Second, the mitochondrial outer membrane enzyme glycerol-3-phosphate acyltransferase esterifies an acyl-group to the sn-1 position of sn-glycerol 3-phosphate to form 1-acyl-sn-glycerol 3-phosphate (lysophosphatidic acid or LPA). Third, the enzyme 1-acyl-sn-glycerol-3-phosphate acyltransferase converts LPA into phosphatidic acid (PA or 1,2-diacyl-sn-glycerol 3-phosphate) by esterifying an acyl-group to the sn-2 position of the glycerol backbone. PA is then transferred to the inner mitochondrial membrane to continue cardiolipin synthesis. Fourth, magnesium-dependent phosphatidate cytidylyltransferase catalyzes the conversion of PA into CDP-diacylglycerol. Fifth, CDP-diacylglycerol--glycerol-3-phosphate 3-phosphatidyltransferase synthesizes phosphatidylglycerophosphate (PGP). Sixth, phosphatidylglycerophosphatase and protein-tyrosine phosphatase dephosphorylates PGP to form phosphatidylglycerol (PG). Last, cardiolipin synthase catalyzes the synthesis of cardiolipin by transferring a phosphatidyl group from a second CDP-diacylglycerol to PG. It requires a divalent metal cation cofactor.

References
PMID 16678169, PMID 21173190, PMID 22409430, PMID 16460752, PMID 24549054, PMID 7772607, PMID 14702039, PMID 17974005